Gut microbiome atlas model msp_0200: Tryptophan metabolism
Organism: Anaerostipes caccae (metagenomic species pangenome msp_0200)
10 reactions.
The model file names no subsystems; reactions are grouped by the subsystem or pathway that their identifiers have in BiGG, VMH, KEGG or MetaCyc, so a group may be only a fragment of its pathway.

1. N-Formylanthranilate amidohydrolase (rxn00729), EC 3.5.1.9
   H2O + Formylanthranilate <-> Formate + H+ + Anthranilate  (cytosol)

2. N-Formyl-L-kynurenine amidohydrolase (rxn01437), EC 3.5.1.9
   H2O + N-Formylkynurenine <-> Formate + H+ + L-Kynurenine  (cytosol)

3. Aryl-formylamine amidohydrolase (rxn03362), EC 3.5.1.9
   H2O + 5-Hydroxy-N-formylkynurenine <-> Formate + H+ + 5-Hydroxykynurenine  (cytosol)

4. Tryptamine:oxygen oxidoreductase(deaminating)(flavin-containing) (rxn01564), EC 1.4.3.4, 1.4.3.6, 1.4.3.22
   H2O + O2 + Tryptamine -> NH3 + H2O2 + Indoleacetaldehyde  (cytosol)

5. Indole-3-acetaldehyde:NAD+ oxidoreductase (rxn01937), EC 1.2.1.3
   H2O + NAD + Indoleacetaldehyde -> NADH + 2 H+ + Indoleacetate  (cytosol)

6. 3-Indoleacetonitrile aminohydrolase (rxn02219), EC 3.5.5.1
   2 H2O + 3-Indoleacetonitrile <-> NH3 + Indoleacetate  (cytosol)

7. 5-Hydroxytryptamine:oxygen (rxn02081), EC 1.4.3.4
   H2O + O2 + Serotonin -> NH3 + H2O2 + 5-Hydroxyindoleacetaldehyde  (cytosol)

8. 5-Hydroxyindoleacetaldehyde:NAD+ oxidoreductase (rxn03354), EC 1.2.1.3
   H2O + NAD + 5-Hydroxyindoleacetaldehyde -> NADH + 2 H+ + 5-Hydroxyindoleacetate  (cytosol)

9. 3-Hydroxykynurenamine:oxygen (rxn03358), EC 1.4.3.4
   O2 + 3-Hydroxykynurenamine -> NH3 + H2O2 + Quinoline-4,8-diol  (cytosol)

10. 5-Hydroxykynurenamine:oxygen (rxn03359), EC 1.4.3.4
   O2 + 5-Hydroxykynurenamine -> NH3 + H2O2 + Quinoline-4,6-diol  (cytosol)